Fatty acid biosynthesis in Apilactobacillus apinorum
Subsystem of Lactobacillus apinorum strain Fhon13 (Tjmoutinho/Lactobacillus), a genome-scale metabolic model of Apilactobacillus apinorum. It holds 18 reactions and 4 genes.
The model file names no subsystems; reactions are grouped by the subsystem or pathway that their identifiers have in BiGG, VMH, KEGG or MetaCyc, so a group may be only a fragment of its pathway.

1. Dodecanoyl-[acyl-carrier protein]:malonyl-CoA C-acyltransferase(decarboxylating, oxoacyl- and enoyl-reducing) (rxn05324_c), EC 1.3.1.9, 2.3.1.86
   NADH + 2 H+ + (2E)-Dodecenoyl-[acp] -> NAD + Dodecanoyl-ACP  (cytosol)
   Genes: 1218495_._3_._peg_._1125

2. dodecanoyl-[acyl-carrier-protein]:malonyl-[acyl-carrier-protein] C-acyltransferase (decarboxylating) (rxn05345_c), EC 2.3.1.179, 2.3.1.180, 2.3.1.41
   Dodecanoyl-ACP + Malonyl-acyl-carrierprotein- -> CO2 + 3-oxotetradecanoyl-acp + ACP  (cytosol)
   Genes: 1218495_._3_._peg_._1122 and 1218495_._3_._peg_._1134

3. [Acyl-carrier-protein] acetyltransferase (rxn05458_c)
   CoA + H+ + hexadecanoyl-acp <-> Palmitoyl-CoA + ACP  (cytosol)
   Genes: 1218495_._3_._peg_._1132

4. Malonyl-CoA:[acyl-carrier-protein] S-malonyltransferase (rxn05465_c), EC 2.3.1.39, 2.3.1.85, 2.3.1.86
   H+ + Malonyl-CoA + ACP <-> CoA + Malonyl-acyl-carrierprotein-  (cytosol)
   Genes: 1218495_._3_._peg_._1132

5. butyryl-[acyl-carrier protein]:malonyl-[acyl-carrier-protein] C-acyltransferase (decarboxylating) (rxn05346_c), EC 2.3.1.179, 2.3.1.180, 2.3.1.41
   Butyryl-ACP + Malonyl-acyl-carrierprotein- -> CO2 + 3-Oxohexanoyl-[acp] + ACP  (cytosol)
   Genes: 1218495_._3_._peg_._1122 and 1218495_._3_._peg_._1134

6. acetyl-CoA:[acyl-carrier-protein] S-acetyltransferase (rxn05349_c), EC 2.3.1.179, 2.3.1.180, 2.3.1.38
   Acetyl-CoA + ACP <-> CoA + Acetyl-ACP  (cytosol)
   Genes: 1218495_._3_._peg_._1122 and 1218495_._3_._peg_._1134

7. Acyl-[acyl-carrier-protein]:malonyl-[acyl-carrier-protein] C-acyltransferase (decarboxylating) (rxn05347_c), EC 2.3.1.179, 2.3.1.180, 2.3.1.41
   Malonyl-acyl-carrierprotein- + Acetyl-ACP -> CO2 + Acetoacetyl-ACP + ACP  (cytosol)
   Genes: 1218495_._3_._peg_._1122 and 1218495_._3_._peg_._1134

8. hexanoyl-[acyl-carrier protein]:malonyl-[acyl-carrier-protein] C-acyltransferase (decarboxylating) (rxn05350_c), EC 2.3.1.179, 2.3.1.180, 2.3.1.41
   H+ + Hexanoyl-ACP + Malonyl-acyl-carrierprotein- -> CO2 + 3-oxooctanoyl-acp + ACP  (cytosol)
   Genes: 1218495_._3_._peg_._1122 and 1218495_._3_._peg_._1134

9. Decanoyl-[acyl-carrier protein]:malonyl-[acyl-carrier-protein] C-acyltransferase (decarboxylating) (rxn05348_c), EC 2.3.1.179, 2.3.1.180, 2.3.1.41
   Decanoyl-ACP + Malonyl-acyl-carrierprotein- -> CO2 + 3-oxododecanoyl-acp + ACP  (cytosol)
   Genes: 1218495_._3_._peg_._1122 and 1218495_._3_._peg_._1134

10. Tetradecanoyl-[acyl-carrier protein]:malonyl-[acyl-carrier-protein] C-acyltransferase (decarboxylating) (rxn05344_c), EC 2.3.1.179, 2.3.1.180, 2.3.1.41
   Myristoyl-ACP + Malonyl-acyl-carrierprotein- -> CO2 + 3-oxohexadecanoyl-acp + ACP  (cytosol)
   Genes: 1218495_._3_._peg_._1122 and 1218495_._3_._peg_._1134

11. Octanoyl-[acyl-carrier protein]:malonyl-[acyl-carrier-protein] C-acyltransferase (decarboxylating) (rxn05343_c), EC 2.3.1.179, 2.3.1.180, 2.3.1.41
   Octanoyl-ACP + Malonyl-acyl-carrierprotein- -> CO2 + 3-oxodecanoyl-acp + ACP  (cytosol)
   Genes: 1218495_._3_._peg_._1122 and 1218495_._3_._peg_._1134

12. Decanoyl-[acyl-carrier protein]:malonyl-CoA C-acyltransferase(decarboxylating, oxoacyl- and enoyl-reducing) (rxn05327_c), EC 1.3.1.9, 2.3.1.86
   NADH + 2 H+ + (2E)-Decenoyl-[acp] -> NAD + Decanoyl-ACP  (cytosol)
   Genes: 1218495_._3_._peg_._1125

13. Butyryl-[acyl-carrier protein]:malonyl-CoA C-acyltransferase(decarboxylating, oxoacyl- and enoyl-reducing) (rxn05322_c), EC 1.3.1.9, 2.3.1.86
   NADH + 2 H+ + But-2-enoyl-[acyl-carrier protein] -> NAD + Butyryl-ACP  (cytosol)
   Genes: 1218495_._3_._peg_._1125

14. rxn07579 (rxn07579_c), EC 1.3.1.-, 1.3.1.9
   NADH + H+ + (2E)-Octadecenoyl-[acp] <-> NAD + Stearoyl-[acyl-carrier protein]  (cytosol)
   Genes: 1218495_._3_._peg_._1125

15. Octanoyl-[acyl-carrier protein]:malonyl-CoA C-acyltransferase(decarboxylating, oxoacyl- and enoyl-reducing) (rxn05325_c), EC 1.3.1.9, 2.3.1.86
   NADH + H+ + (2E)-Octenoyl-[acp] -> NAD + Octanoyl-ACP  (cytosol)
   Genes: 1218495_._3_._peg_._1125

16. Hexadecanoyl-[acyl-carrier protein]:malonyl-CoA C-acyltransferase(decarboxylating, oxoacyl- and enoyl-reducing) (rxn05328_c), EC 1.3.1.9, 2.3.1.86
   NADH + H+ + (2E)-Hexadecenoyl-[acp] -> NAD + hexadecanoyl-acp  (cytosol)
   Genes: 1218495_._3_._peg_._1125

17. Tetradecanoyl-[acyl-carrier protein]:malonyl-CoA C-acyltransferase(decarboxylating, oxoacyl- and enoyl-reducing) (rxn05323_c), EC 1.3.1.9, 2.3.1.86
   NADH + 2 H+ + (2E)-Tetradecenoyl-[acp] -> NAD + Myristoyl-ACP  (cytosol)
   Genes: 1218495_._3_._peg_._1125

18. Hexanoyl-[acyl-carrier protein]:malonyl-CoA C-acyltransferase(decarboxylating, oxoacyl- and enoyl-reducing) (rxn05326_c), EC 1.3.1.9, 2.3.1.86
   NADH + H+ + (2E)-Hexenoyl-[acp] -> NAD + Hexanoyl-ACP  (cytosol)
   Genes: 1218495_._3_._peg_._1125

Genes: 1218495_._3_._peg_._1122, 1218495_._3_._peg_._1134, 1218495_._3_._peg_._1125, 1218495_._3_._peg_._1132